Fatty Acid Degradation in Bacteroides uniformis ATCC 8492
Subsystem of . (ModelSEED/MicrobiomeNotebooks), a genome-scale metabolic model of Bacteroides uniformis ATCC 8492. It holds 8 reactions and 1 gene.
The model file names no subsystems; reactions are grouped by the subsystem or pathway that their identifiers have in BiGG, VMH, KEGG or MetaCyc, so a group may be only a fragment of its pathway.

- FAD + H+ + Octanoyl-CoA <-> FADH2 + (2E)-Octenoyl-CoA in the cytosol. Octanoyl-CoA:oxygen 2-oxidoreductase (EC 1.3.3.6, 1.3.99.-, 1.3.99.13), encoded by DHPHOK_09835.
- FAD + H+ + Lauroyl-CoA <-> FADH2 + (2E)-Dodecenoyl-CoA in the cytosol. Lauroyl-CoA:(acceptor) 2,3-oxidoreductase (EC 1.3.3.6, 1.3.99.-, 1.3.99.13), encoded by DHPHOK_09835.
- FAD + H+ + Decanoyl-CoA <-> FADH2 + (2E)-Decenoyl-CoA in the cytosol. Decanoyl-CoA:(acceptor) 2,3-oxidoreductase (EC 1.3.3.6, 1.3.99.-, 1.3.99.13), encoded by DHPHOK_09835.
- FAD + H+ + Glutaryl-CoA -> CO2 + Crotonyl-CoA + FADH2 in the cytosol. Glutaryl-CoA:(acceptor) 2,3-oxidoreductase (decarboxylating) (EC 1.3.99.7), encoded by DHPHOK_09835.
- Crotonyl-CoA + FADH2 -> FAD + H+ + Butyryl-CoA in the cytosol. Butanoyl-CoA:oxygen 2-oxidoreductase (EC 1.3.3.6, 1.3.8.1, 1.3.99.-), encoded by DHPHOK_09835.
- FAD + H+ + Myristoyl-CoA <-> FADH2 + (2E)-Tetradecenoyl-CoA in the cytosol. Tetradecanoyl-CoA:(acceptor) 2,3-oxidoreductase (EC 1.3.3.6, 1.3.99.-, 1.3.99.13), encoded by DHPHOK_09835.
- FAD + H+ + Palmitoyl-CoA <-> FADH2 + (2E)-Hexadecenoyl-CoA in the cytosol. Palmitoyl-CoA:oxygen 2-oxidoreductase (EC 1.3.3.6, 1.3.8.9, 1.3.99.-), encoded by DHPHOK_09835.
- FAD + H+ + Hexanoyl-CoA <-> FADH2 + (2E)-Hexenoyl-CoA in the cytosol. Hexanoyl-CoA:(acceptor) 2,3-oxidoreductase (EC 1.3.3.6, 1.3.8.1, 1.3.99.-), encoded by DHPHOK_09835.